Pathway: O-Antigen nucleotide sugar biosynthesis - Enterobacter sp. Crenshaw
KEGG pathway entc00541
Organism: Enterobacter sp. Crenshaw (Prokaryotes > Bacteria > Enterobacteria > Enterobacter)
Genes are placed on KEGG's reference pathway by orthology. The organism may not use every step.
Only part of this genome's gene assignments is listed here.
Class: Metabolism > Glycan biosynthesis and metabolism

## ADP-LDmanHep biosynthesis, sedoheptulose-7P => ADP-LDmanHep (module M00064, complete in this genome)
(1) Sedoheptulose 7-phosphate <=> D-glycero-beta-D-manno-Heptose 7-phosphate (R05645, EC 5.3.1.28). Catalysed by D-sedoheptulose 7-phosphate isomerase: lpcA (NWV12_04060).
(2) D-glycero-beta-D-manno-Heptose 7-phosphate => D-glycero-beta-D-manno-Heptose 1,7-bisphosphate. ATP + D-glycero-beta-D-manno-Heptose 7-phosphate <=> ADP + D-glycero-beta-D-manno-Heptose 1,7-bisphosphate (R05646, EC 2.7.1.167). Catalysed by D-beta-D-heptose 7-phosphate kinase / D-beta-D-heptose 1-phosphate adenosyltransferase: hldE (NWV12_18780).
(3) D-glycero-beta-D-manno-Heptose 1,7-bisphosphate => D-glycero-beta-D-manno-Heptose 1-phosphate. D-glycero-beta-D-manno-Heptose 1,7-bisphosphate + H2O <=> D-glycero-beta-D-manno-Heptose 1-phosphate + Orthophosphate (R05647, EC 3.1.3.82). Catalysed by D-glycero-D-manno-heptose 1,7-bisphosphate phosphatase: gmhB (NWV12_03925).
(4) D-glycero-beta-D-manno-Heptose 1-phosphate => ADP-D-glycero-beta-D-manno-heptose. ATP + D-glycero-beta-D-manno-Heptose 1-phosphate <=> Diphosphate + ADP-D-glycero-beta-D-manno-heptose (R05644, EC 2.7.7.70). Catalysed by D-beta-D-heptose 7-phosphate kinase / D-beta-D-heptose 1-phosphate adenosyltransferase: hldE.
(5) ADP-D-glycero-beta-D-manno-heptose <=> ADP-L-glycero-beta-D-manno-heptose (R05176, EC 5.1.3.20). Catalysed by ADP-L-glycero-D-manno-heptose 6-epimerase: rfaD (NWV12_00565).

## CMP-KDO biosynthesis, ribulose-5P => CMP-KDO (module M00063, complete in this genome)
(1) D-Ribulose 5-phosphate <=> D-Arabinose 5-phosphate. D-Arabinose 5-phosphate <=> D-Ribulose 5-phosphate (R01530, EC 5.3.1.13). Catalysed by arabinose-5-phosphate isomerase: kdsD (NWV12_19550).
(2) D-Arabinose 5-phosphate => 3-Deoxy-D-manno-octulosonate 8-phosphate. 3-Deoxy-D-manno-octulosonate 8-phosphate + Orthophosphate <=> Phosphoenolpyruvate + D-Arabinose 5-phosphate + H2O (R03254, EC 2.5.1.55). Catalysed by 2-dehydro-3-deoxyphosphooctonate aldolase (KDO 8-P synthase): kdsA (NWV12_12860).
(3) 3-Deoxy-D-manno-octulosonate 8-phosphate => 3-Deoxy-D-manno-octulosonate. 3-Deoxy-D-manno-octulosonate 8-phosphate + H2O <=> 3-Deoxy-D-manno-octulosonate + Orthophosphate (R03350, EC 3.1.3.45). Catalysed by 3-deoxy-D-manno-octulosonate 8-phosphate phosphatase (KDO 8-P phosphatase): kdsC (NWV12_19555).
(4) 3-Deoxy-D-manno-octulosonate => CMP-3-deoxy-D-manno-octulosonate. CTP + 3-Deoxy-D-manno-octulosonate <=> Diphosphate + CMP-3-deoxy-D-manno-octulosonate (R03351, EC 2.7.7.38). Catalysed by 3-deoxy-manno-octulosonate cytidylyltransferase (CMP-KDO synthetase): kdsB (NWV12_07190).

## Und-P-alpha-L-Ara4N biosynthesis, UDP-Glc => UDP-L-Ara4FN => Und-P-alpha-L-Ara4N (module M00761, complete in this genome)
(1) UDP-glucose => UDP-glucuronate. UDP-glucose + H2O + 2 NAD+ <=> UDP-glucuronate + 2 NADH + 2 H+ (R00286, EC 1.1.1.22). Catalysed by UDPglucose 6-dehydrogenase: ugd (NWV12_14410).
(2) UDP-glucuronate => UDP-L-Ara4O. Reaction R07658.
(3) UDP-L-Ara4O => UDP-L-Ara4N. UDP-L-Ara4O + L-Glutamate <=> UDP-L-Ara4N + 2-Oxoglutarate (R07659, EC 2.6.1.87). Catalysed by UDP-4-amino-4-deoxy-L-arabinose-oxoglutarate aminotransferase: arnB (NWV12_20700).
(4) UDP-L-Ara4N => UDP-L-Ara4FN. Reaction R07660.
(5) UDP-L-Ara4FN => Undecaprenyl phosphate alpha-L-Ara4FN. UDP-L-Ara4FN + di-trans,poly-cis-Undecaprenyl phosphate <=> Undecaprenyl phosphate alpha-L-Ara4FN + UDP (R07661, EC 2.4.2.53). Catalysed by undecaprenyl-phosphate 4-deoxy-4-formamido-L-arabinose transferase: arnC (NWV12_20695).
(6) Undecaprenyl phosphate alpha-L-Ara4FN => Undecaprenyl phosphate alpha-L-Ara4N. Reaction R07662.

## GDP-DDmanHep biosynthesis, sedoheptulose-7P => GDP-DDmanHep (module M01028, partly present)
(1) Sedoheptulose 7-phosphate <=> D-glycero-alpha-D-manno-Heptose 7-phosphate (R09769, EC 5.3.1.28). Catalysed by D-sedoheptulose 7-phosphate isomerase: lpcA.
(2) D-glycero-alpha-D-manno-Heptose 7-phosphate => D-glycero-alpha-D-manno-Heptose 1,7-bisphosphate. Reaction R09770.
(3) D-glycero-alpha-D-manno-Heptose 1,7-bisphosphate => D-glycero-alpha-D-manno-Heptose 1-phosphate. D-glycero-alpha-D-manno-Heptose 1,7-bisphosphate + H2O <=> D-glycero-alpha-D-manno-Heptose 1-phosphate + Orthophosphate (R09771, EC 3.1.3.83). Catalysed by D-glycero-D-manno-heptose 1,7-bisphosphate phosphatase: gmhB.
(4) D-glycero-alpha-D-manno-Heptose 1-phosphate => GDP-D-glycero-alpha-D-manno-heptose. Reaction R09772.

## Further reactions
dTDP-glucose => dTDP-4-oxo-6-deoxy-D-glucose. dTDP-glucose <=> dTDP-4-oxo-6-deoxy-D-glucose + H2O (R06513, EC 4.2.1.46). Catalysed by dTDP-glucose 4,6-dehydratase: rfbB (NWV12_14460).
GDP-mannose => GDP-4-dehydro-6-deoxy-D-mannose. GDP-mannose <=> GDP-4-dehydro-6-deoxy-D-mannose + H2O (R00888, EC 4.2.1.47). Catalysed by GDPmannose 4,6-dehydratase: gmd (NWV12_14525).
UDP-N-acetyl-alpha-D-glucosamine <=> UDP-N-acetyl-D-mannosamine (R00420, EC 5.1.3.14). Catalysed by UDP-N-acetylglucosamine 2-epimerase (non-hydrolysing): wecB (NWV12_21235).
D-Mannose 1-phosphate <=> GDP-mannose. GTP + D-Mannose 1-phosphate <=> Diphosphate + GDP-mannose (R00885, EC 2.7.7.13). Catalysed by mannose-1-phosphate guanylyltransferase: cpsB (NWV12_14505).
D-Glucose 1-phosphate <=> UDP-glucose. UTP + D-Glucose 1-phosphate <=> Diphosphate + UDP-glucose (R00289, EC 2.7.7.9). Catalysed by UTP--glucose-1-phosphate uridylyltransferase: galU (NWV12_12705), galF (NWV12_14465).
N-Acetyl-alpha-D-glucosamine 1-phosphate => UDP-N-acetyl-alpha-D-glucosamine. UTP + N-Acetyl-alpha-D-glucosamine 1-phosphate <=> Diphosphate + UDP-N-acetyl-alpha-D-glucosamine (R00416, EC 2.7.7.23). Catalysed by bifunctional UDP-N-acetylglucosamine pyrophosphorylase / glucosamine-1-phosphate N-acetyltransferase: glmU (NWV12_21985).

## Modules complete in this genome
CMP-KDO biosynthesis, ribulose-5P => CMP-KDO (M00063)
ADP-LDmanHep biosynthesis, sedoheptulose-7P => ADP-LDmanHep (M00064)
Und-P-alpha-L-Ara4N biosynthesis, UDP-Glc => UDP-L-Ara4FN => Und-P-alpha-L-Ara4N (M00761)
UDP-ManNAcA biosynthesis, UDP-GlcNAc => UDP-ManNAcA (M01014)
